One subsystem of AGORA2 Escherichia coli 93 0624, a genome-scale metabolic model of Escherichia coli 93 0624, version 2.01: 15 reactions and 21 genes.

1. 4-amino-5-hydroxymethyl-2-methylpyrimidine synthetase
   5-amino-1-(5-phospho-D-ribosyl)imidazole + H2O → 4-Amino-5-hydroxymethyl-2-methylpyrimidine + glycolaldehyde + 0.5 O2 + phosphate  (cytosol)
   Genes: EC930624_RS01705

2. hydroxymethylpyrimidine kinase (ATP), EC 2.7.1.49
   4-Amino-5-hydroxymethyl-2-methylpyrimidine + ATP → 4-Amino-2-methyl-5-phosphomethylpyrimidine + ADP + H+  (cytosol)
   Genes: EC930624_RS15130

3. phosphomethylpyrimidine kinase, EC 2.7.4.7
   4-Amino-2-methyl-5-phosphomethylpyrimidine + ATP → 2-Methyl-4-amino-5-hydroxymethylpyrimidine diphosphate + ADP  (cytosol)
   Genes: 869680.4.2044_18.peg

4. thiamine-phosphate diphosphorylase, EC 2.5.1.3
   2-Methyl-4-amino-5-hydroxymethylpyrimidine diphosphate + 4-Methyl-5-(2-phosphoethyl)-thiazole + H+ → Diphosphate + Thiamin monophosphate  (cytosol)
   Genes: EC930624_RS01700

5. Thiamin Phosphatase, EC 3.1.3.1, 3.1.3.100, 3.1.3.2
   H2O + Thiamin monophosphate → phosphate + Thiamin  (cytosol)

6. thiamine kinase, EC 2.7.1.89
   ATP + Thiamin → ADP + H+ + Thiamin monophosphate  (cytosol)
   Genes: EC930624_RS21270 or WP_001116548.1

7. thiamine-phosphate kinase, EC 2.7.4.16
   ATP + Thiamin monophosphate → ADP + Thiamine diphosphate  (cytosol)
   Genes: WP_000742089.1 or EC930624_RS23715

8. Thiamine-phosphate diphosphorylase
   2-Methyl-4-amino-5-hydroxymethylpyrimidine diphosphate + 4-Methyl-5-[2-(phosphonooxy)ethyl]-1,3-thiazole-2-carboxylate + 2 H+ ⇌ CO2 + Diphosphate + Thiamin monophosphate  (cytosol)
   Genes: 869680.4.4920_5.peg

9. thiaminase, EC 3.5.99.2
   H2O + Thiamin → 4-Amino-5-hydroxymethyl-2-methylpyrimidine + 4-Methyl-5-(2-hydroxyethyl)-thiazole + H+  (cytosol)
   Genes: EC930624_RS22900 or WP_000766900.1 or WP_001237066.1

10. hydroxyethylthiazole kinase, EC 2.7.1.50
   4-Methyl-5-(2-hydroxyethyl)-thiazole + ATP → 4-Methyl-5-(2-phosphoethyl)-thiazole + ADP + H+  (cytosol)
   Genes: WP_001195605.1 or EC930624_RS15135

11. 4-amino-2-methyl-5-phosphomethylpyrimidine synthetase
   5-amino-1-(5-phospho-D-ribosyl)imidazole + H2O + NAD+ → 4-Amino-2-methyl-5-phosphomethylpyrimidine + 2 Formate + 3 H+ + NADH  (cytosol)

12. 4-amino-2-methyl-5-phosphomethylpyrimidine synthetase
   5-amino-1-(5-phospho-D-ribosyl)imidazole + S-Adenosyl-L-methionine → 4-Amino-2-methyl-5-phosphomethylpyrimidine + carbon monoxide + 5-Deoxyadenosine + Formate + 2 H+ + L-methionine  (cytosol)
   Genes: 869680.4.4919_16.peg

13. tRNA uracil 4-sulfurtransferase
   Adenylyl-[ThiS protein] + S-sulfanylcysteine-[IscS protein] + NADPH ⇌ AMP + HS-[IscS protein] + NADP+ + Thiocarboxy-[ThiS protein]  (cytosol)
   Genes: 869680.4.188_21.peg

14. Thiazole synthase
   1-deoxy-D-xylulose 5-phosphate + Iminoglycine + Thiocarboxy-[ThiS protein] ⇌ 2-[(2R,5Z)-2-Carboxy-4-methylthiazol-5(2H)-ylidene]ethyl phosphate + 2 H2O + H+ + [ThiS protein]  (cytosol)
   Genes: 869680.4.4923.peg

15. thiazole phosphate synthesis
   ATP + L-cysteine + 1-deoxy-D-xylulose 5-phosphate + L-tyrosine → 4-Hydroxy-benzyl alcohol + 4-Methyl-5-(2-phosphoethyl)-thiazole + L-alanine + AMP + CO2 + H2O + H+ + Diphosphate  (cytosol)
   Genes: EC930624_RS01685 and (WP_001166230.1 or EC930624_RS01690) and EC930624_RS01695 and unknown genes

Genes: EC930624_RS01705, 869680.4.4919_16.peg, 869680.4.4923.peg, WP_001195605.1, EC930624_RS15135, EC930624_RS15130, 869680.4.2044_18.peg, 869680.4.188_21.peg, EC930624_RS01685, WP_001166230.1, EC930624_RS01690, EC930624_RS01695, EC930624_RS21270, WP_001116548.1, EC930624_RS22900, WP_000766900.1, WP_001237066.1, WP_000742089.1, EC930624_RS23715, EC930624_RS01700, 869680.4.4920_5.peg

Subsystem: Thiamine metabolism